One subsystem of Ochrobactrum_A_rhizosphaerae_MAG_03_testmultiplegenomes (TheMEMOLab/SalmonMicrobialGenomeAtlas_SMGA), a genome-scale metabolic model of an organism or community that the file does not name: 18 reactions and 17 genes.

1. aconitase (half-reaction A, Citrate hydro-lyase), EC 4.2.1.3
   Citrate ⇌ cis-Aconitate + Water  (cytosol)
   Genes: Ochrobactrum_A_rhizosphaerae_MAG_03__testmultiplegenomes.RAST.CDS.543

2. aconitase (half-reaction B, Isocitrate hydro-lyase), EC 4.2.1.3
   cis-Aconitate + Water ⇌ Isocitrate  (cytosol)
   Genes: Ochrobactrum_A_rhizosphaerae_MAG_03__testmultiplegenomes.RAST.CDS.543

3. Isocitrate lyase, EC 4.1.3.1
   Isocitrate → glyoxylate + Succinate  (cytosol)
   Genes: Ochrobactrum_A_rhizosphaerae_MAG_03__testmultiplegenomes.RAST.CDS.2873

4. succinate dehydrogenase, EC 1.3.5.1
   Flavin adenine dinucleotide oxidized + Succinate ⇌ Flavin adenine dinucleotide reduced + Fumarate  (cytosol)
   Genes: Ochrobactrum_A_rhizosphaerae_MAG_03__testmultiplegenomes.RAST.CDS.1979 or Ochrobactrum_A_rhizosphaerae_MAG_03__testmultiplegenomes.RAST.CDS.1980

5. fumarate reductase
   Fumarate + Menaquinol 8 → Menaquinone 8 + Succinate  (cytosol)
   Genes: Ochrobactrum_A_rhizosphaerae_MAG_03__testmultiplegenomes.RAST.CDS.1979 and Ochrobactrum_A_rhizosphaerae_MAG_03__testmultiplegenomes.RAST.CDS.1980

6. succinate dehydrogenase (irreversible)
   Ubiquinone-8 + Succinate → Fumarate + Ubiquinol-8  (cytosol)
   Genes: (Ochrobactrum_A_rhizosphaerae_MAG_03__testmultiplegenomes.RAST.CDS.1979 and Ochrobactrum_A_rhizosphaerae_MAG_03__testmultiplegenomes.RAST.CDS.1980) or Ochrobactrum_A_rhizosphaerae_MAG_03__testmultiplegenomes.RAST.CDS.1977 or Ochrobactrum_A_rhizosphaerae_MAG_03__testmultiplegenomes.RAST.CDS.1978

7. fumarate reductase, EC 1.3.99.1
   2-Demethylmenaquinol 8 + Fumarate → 2-Demethylmenaquinone 8 + Succinate  (cytosol)
   Genes: Ochrobactrum_A_rhizosphaerae_MAG_03__testmultiplegenomes.RAST.CDS.1980 and Ochrobactrum_A_rhizosphaerae_MAG_03__testmultiplegenomes.RAST.CDS.1979

8. succinyl-CoA synthetase (ADP-forming), EC 6.2.1.5
   ATP + Coenzyme A + Succinate ⇌ ADP + hydrogenphosphate + Succinyl-CoA  (cytosol)
   Genes: Ochrobactrum_A_rhizosphaerae_MAG_03__testmultiplegenomes.RAST.CDS.2001 and Ochrobactrum_A_rhizosphaerae_MAG_03__testmultiplegenomes.RAST.CDS.2000

9. succinyl-CoA:enzyme N6-(dihydrolipoyl)lysine S-succinyltransferase, irreversible
   dihydrolipoamide + Succinyl-CoA → S-Succinyldihydrolipoamide + Coenzyme A  (cytosol)
   Genes: Ochrobactrum_A_rhizosphaerae_MAG_03__testmultiplegenomes.RAST.CDS.1998

10. 3-Carboxy-1-hydroxypropyl-ThPP:lipoamide
   3-Carboxy-1-hydroxypropyl-ThPP + lipoamide ⇌ S-Succinyldihydrolipoamide + Thiamine diphosphate  (cytosol)
   Genes: Ochrobactrum_A_rhizosphaerae_MAG_03__testmultiplegenomes.RAST.CDS.1999

11. 2-oxoglutarate dehydrogenase
   2-Oxoglutarate + proton + Thiamine diphosphate → 3-Carboxy-1-hydroxypropyl-ThPP + Carbon dioxide  (cytosol)
   Genes: Ochrobactrum_A_rhizosphaerae_MAG_03__testmultiplegenomes.RAST.CDS.1999

12. fumarate reductase
   Fumarate + Ubiquinol-8 → Ubiquinone-8 + Succinate  (cytosol)

13. Fumarase, EC 4.2.1.2
   Fumarate + Water ⇌ L-malate  (cytosol)
   Genes: Ochrobactrum_A_rhizosphaerae_MAG_03__testmultiplegenomes.RAST.CDS.2393 or Ochrobactrum_A_rhizosphaerae_MAG_03__testmultiplegenomes.RAST.CDS.930

14. Malate Dehydrogenase, EC 1.1.1.299, 1.1.1.37
   L-malate + Nicotinamide adenine dinucleotide ⇌ proton + Nicotinamide adenine dinucleotide - reduced + Oxaloacetate  (cytosol)
   Genes: Ochrobactrum_A_rhizosphaerae_MAG_03__testmultiplegenomes.RAST.CDS.2002

15. Oxaloacetate synthase, reversible
   Citrate + Coenzyme A + proton ⇌ Acetyl-CoA + Water + Oxaloacetate  (cytosol)
   Genes: Ochrobactrum_A_rhizosphaerae_MAG_03__testmultiplegenomes.RAST.CDS.570 or Ochrobactrum_A_rhizosphaerae_MAG_03__testmultiplegenomes.RAST.CDS.250

16. phosphoenolpyruvate carboxykinase
   ATP + Oxaloacetate ⇌ ADP + Carbon dioxide + Phosphoenolpyruvate  (cytosol)
   Genes: Ochrobactrum_A_rhizosphaerae_MAG_03__testmultiplegenomes.RAST.CDS.3112

17. pyruvate carboxylase, EC 6.4.1.1
   ATP + Bicarbonate + Pyruvate → ADP + proton + Oxaloacetate + hydrogenphosphate  (cytosol)
   Genes: Ochrobactrum_A_rhizosphaerae_MAG_03__testmultiplegenomes.RAST.CDS.1969

18. succinate dehyrdogenase
   Flavin adenine dinucleotide reduced + Ubiquinone-8 ⇌ Flavin adenine dinucleotide oxidized + Ubiquinol-8  (cytosol)
   Genes: Ochrobactrum_A_rhizosphaerae_MAG_03__testmultiplegenomes.RAST.CDS.1980 or Ochrobactrum_A_rhizosphaerae_MAG_03__testmultiplegenomes.RAST.CDS.1979

Subsystem: Citric acid cycle